Sulfur metabolism in [Eubacterium] sp. CAG:192 (metagenomic species pangenome msp_0551)
Subsystem of Gut microbiome atlas model msp_0551, a genome-scale metabolic model of [Eubacterium] sp. CAG:192 (metagenomic species pangenome msp_0551). It holds 4 reactions.
The model file names no subsystems; reactions are grouped by the subsystem or pathway that their identifiers have in BiGG, VMH, KEGG or MetaCyc, so a group may be only a fragment of its pathway.

- H2O + 3-phosphoadenylylsulfate => Phosphate + H+ + APS in the cytosol. 3'-Phospho-5'-adenylyl sulfate 3'(2')-phosphohydrolase (EC 3.1.3.7), no gene assigned.
- H2O + O2 + S => H+ + Sulfite in the cytosol. Sulfur:oxygen oxidoreductase (EC 1.13.11.18), no gene assigned.
- 6 H+ + Sulfite + 6 Reducedferredoxin => 3 H2O + H2S + 6 Oxidizedferredoxin in the cytosol. Hydrogen-sulfide:ferredoxin oxidoreductase (EC 1.8.7.1), no gene assigned.
- 3-phosphoadenylylsulfate + trdrd => Adenosine 3-5-bisphosphate + Sulfite + trdox in the cytosol. adenosine 3',5'-bisphosphate,sulfite:oxidized-thioredoxin oxidoreductase (EC 1.8.4.8), no gene assigned.